Biotin metabolism in Wolinella succinogenes DSM 1740
Subsystem of 273121.8 (emmamglass/PATHGENN), a genome-scale metabolic model of Wolinella succinogenes DSM 1740. It holds 6 reactions and 6 genes.
The model file names no subsystems; reactions are grouped by the subsystem or pathway that their identifiers have in BiGG, VMH, KEGG or MetaCyc, so a group may be only a fragment of its pathway.
Identifiers like wsu:WS0508 are KEGG genes, often of other species, which seem to stand in for this genome's matching genes.

1. Biotin:CoA ligase (AMP-forming) (rxn00792_c), EC 6.2.1.11, 6.3.4.10, 6.3.4.11
   BIOT + ATP => Biotinyl-5-AMP + PPi  (cytosol)
   Genes: wsu:WS0508

2. Biotinyl-5'-AMP:apo-[carboxylase] ligase (AMP-forming) (rxn06864_c), EC 6.3.4.10, 6.3.4.11, 6.3.4.15
   Apo-[carboxylase] + Biotinyl-5-AMP <=> AMP + 2 H+ + Holo-[carboxylase]  (cytosol)
   Genes: wsu:WS0508

3. 6-Carboxyhexanoyl-Coa:L-Alanine C-Carboxyhexanoyltransferase (Decarboxylating) (rxn02297_c), EC 2.3.1.47
   Pimeloyl-CoA + L-Alanine + H+ <=> 8-Amino-7-oxononanoate + CoA + CO2  (cytosol)
   Genes: wsu:WS2048

4. 7,8-diaminonanoate transaminase (rxn27779_c), EC 2.6.1.62
   8-Amino-7-oxononanoate + S-Adenosyl-L-methionine <=> 7-8-Diaminononanoate + S-Adenosyl-4-methylthio-2-oxobutanoate  (cytosol)
   Genes: wsu:WS0234

5. 7,8-Diaminononanoate:carbon-dioxide cyclo-ligase (rxn27785_c), EC 6.3.3.3
   ATP + CO2 + 7-8-Diaminononanoate => Dethiobiotin + ADP + Phosphate + 3 H+  (cytosol)
   Genes: wsu:WS0335

6. S-Adenosyl-L-Methionine:Malonyl-Coa O-Methyltransferase (rxn16385_c), EC 2.1.1.197
   S-Adenosyl-L-methionine + Malonyl-CoA <=> Malonyl-CoA methyl ester + S-Adenosyl-homocysteine  (cytosol)
   Genes: pvc:G3341_14790 or wsu:WS0312

Genes: wsu:WS0234, wsu:WS0508, wsu:WS0335, wsu:WS2048, pvc:G3341_14790, wsu:WS0312